One subsystem of 273121.8 (emmamglass/PATHGENN), a genome-scale metabolic model of Wolinella succinogenes DSM 1740: 10 reactions and 9 genes.
The model file names no subsystems; reactions are grouped by the subsystem or pathway that their identifiers have in BiGG, VMH, KEGG or MetaCyc, so a group may be only a fragment of its pathway.
Identifiers like wsu:WS0881 are KEGG genes, often of other species, which seem to stand in for this genome's matching genes.

1. Cdp-Me Kinase, EC 2.7.1.148
   4--cytidine5-diphospho-2-C-methyl-D-erythritol + ATP <-> 2-phospho-4--cytidine5-diphospho-2-C-methyl-D-erythritol + ADP + H+  (cytosol)
   Genes: wsu:WS0881

2. (E)-4-hydroxy-3-methylbut-2-en-1-yl-diphosphate:oxidized ferredoxin, EC 1.17.7.1
   2-C-methyl-D-erythritol2-4-cyclodiphosphate + 2 H+ + 2 Reducedferredoxin <-> H2O + 1-Hydroxy-2-methyl-2-butenyl 4-diphosphate + 2 Oxidizedferredoxin  (cytosol)
   Genes: wsu:WS1302

3. (E)-4-hydroxy-3-methylbut-2-en-1-yl diphosphate reductase, EC 1.17.1.2
   1-Hydroxy-2-methyl-2-butenyl 4-diphosphate + NADH + H+ -> DMAPP + H2O + NAD  (cytosol)
   Genes: wsu:WS1310 or thep:DYI95_005535

4. (2E,6E)-farnesyl diphosphate synthetase, EC 2.5.1.1
   Isopentenyldiphosphate + DMAPP -> PPi + H+ + Geranyldiphosphate  (cytosol)
   Genes: wsu:WS1679

5. (2E,6E)-farnesyl diphosphate synthase, EC 2.5.1.10
   Geranyldiphosphate + Isopentenyldiphosphate -> Farnesyldiphosphate + PPi + H+  (cytosol)
   Genes: wsu:WS1679

6. (2E,6E)-Farnesyl-Diphosphate:Isopentenyl-Diphosphate Farnesyltranstransferase (Adding 5 Isopentenyl Units), EC 2.5.1.90
   5 Isopentenyldiphosphate + Farnesyldiphosphate -> 5 PPi + 5 H+ + Farnesylfarnesylgeraniol  (cytosol)
   Genes: wsu:WS1582

7. (E)-4-hydroxy-3-methylbut-2-en-1-yl diphosphate reductase, EC 1.17.1.2
   NADPH + H+ + 1-Hydroxy-2-methyl-2-butenyl 4-diphosphate -> Isopentenyldiphosphate + H2O + NADP  (cytosol)
   Genes: wsu:WS1310 or thep:DYI95_005535

8. Di-Trans,Poly-Cis-Decaprenyl-Diphosphate:Isopentenyl-Diphosphate, EC 2.5.1.31
   trans,trans,cis-Geranylgeranyl diphosphate + 7 Isopentenyldiphosphate -> 7 PPi + 7 H+ + Bactoprenyl diphosphate  (cytosol)
   Genes: wsu:WS2058

9. 2-C-methyl-D-erythritol 2,4-cyclodiphosphate synthase, EC 4.6.1.12
   CMP + 2-C-methyl-D-erythritol2-4-cyclodiphosphate -> 2-phospho-4--cytidine5-diphospho-2-C-methyl-D-erythritol  (cytosol)
   Genes: wsu:WS1940

10. 1-Deoxy-D-xylulose-5-phosphate isomeroreductase, EC 1.1.1.267
   2-C-methyl-D-erythritol4-phosphate + NADP <-> NADPH + H+ + 1-deoxy-D-xylulose5-phosphate  (cytosol)
   Genes: wsu:WS0812

Genes: wsu:WS0881, wsu:WS1310, thep:DYI95_005535, wsu:WS1679, wsu:WS1302, wsu:WS1582, wsu:WS1940, wsu:WS2058, wsu:WS0812

Subsystem: Terpenoid backbone biosynthesis